A KEGG organism pathway
Organism: Pseudomonas putida ND6 (Prokaryotes > Bacteria > other Gammaproteobacteria > Pseudomonas) (part 2 of 2)
Derived from the reference map by orthology, which does not show that the pathway is active here.

## Reaction sequence 15
7. Cobalt-precorrin 5A => Cobalt-precorrin 5B. Cobalt-precorrin 5A + H2O <=> Cobalt-precorrin 5B + Acetaldehyde (R07772, EC 3.7.1.12). Catalysed by cobalt-precorrin 5A hydrolase: YSA_11210; cobalt-precorrin 5A hydrolase / cobalt-factor III methyltransferase / precorrin-3B C17-methyltransferase: YSA_03767.
8. Cobalt-precorrin 5B => Cobalt-precorrin 6. Cobalt-precorrin 5B + S-Adenosyl-L-methionine <=> Cobalt-precorrin 6 + S-Adenosyl-L-homocysteine (R07773, EC 2.1.1.195). Catalysed by cobalt-precorrin-5B (C1)-methyltransferase: YSA_03778.
9. Cobalt-precorrin 6 => Cobalt-dihydro-precorrin 6. Cobalt-precorrin 6 + NADH + H+ <=> Cobalt-dihydro-precorrin 6 + NAD+ (R05812, EC 1.3.1.106). Catalysed by precorrin-6A/cobalt-precorrin-6A reductase: YSA_03780.
10. Cobalt-dihydro-precorrin 6 => Cobalt-precorrin 7. Cobalt-dihydro-precorrin 6 + S-Adenosyl-L-methionine <=> Cobalt-precorrin 7 + S-Adenosyl-L-homocysteine + CO2 (R07774, EC 2.1.1.196). Catalysed by precorrin-6B C5,15-methyltransferase / cobalt-precorrin-6B C5,C15-methyltransferase: YSA_03776.
11. Cobalt-precorrin 7 => Cobalt-precorrin 8. Cobalt-precorrin 7 + S-Adenosyl-L-methionine <=> Cobalt-precorrin 8 + S-Adenosyl-L-homocysteine (R07775, EC 2.1.1.289). Catalysed by precorrin-6B C5,15-methyltransferase / cobalt-precorrin-6B C5,C15-methyltransferase: YSA_03776.
12. Cobalt-precorrin 8 <=> Cobyrinate (R05814, EC 5.4.99.60). Catalysed by precorrin-8X/cobalt-precorrin-8 methylmutase: YSA_03770.
13. Cobyrinate => Cob(II)yrinate a,c diamide. Cobyrinate + 2 L-Glutamine + 2 ATP + 2 H2O <=> Cob(II)yrinate a,c diamide + 2 L-Glutamate + 2 ADP + 2 Orthophosphate (R05815, EC 6.3.5.11). Catalysed by cobyrinic acid a,c-diamide synthase: YSA_02433.

## Reaction sequence 16
1. Uroporphyrinogen III => Precorrin 2. Reaction R03194 (YSA_08776, YSA_01606, YSA_05376), as in step 6 of reaction sequence 5.
2. Precorrin 2 => Precorrin 3A. S-Adenosyl-L-methionine + Precorrin 2 <=> S-Adenosyl-L-homocysteine + Precorrin 3A + H+ (R03948, EC 2.1.1.130). Catalysed by precorrin-2/cobalt-factor-2 C20-methyltransferase: YSA_03769.
3. Precorrin 3A => Precorrin 3B. Precorrin 3A + Oxygen + NADH + H+ <=> Precorrin 3B + NAD+ + H2O (R05217, EC 1.14.13.83). Catalysed by precorrin-3B synthase: YSA_03772.
4. Precorrin 3B => Precorrin 4. S-Adenosyl-L-methionine + Precorrin 3B <=> S-Adenosyl-L-homocysteine + Precorrin 4 (R05180, EC 2.1.1.131). Catalysed by cobalt-precorrin 5A hydrolase / cobalt-factor III methyltransferase / precorrin-3B C17-methyltransferase: YSA_03767.
5. Precorrin 4 => Precorrin 5. S-Adenosyl-L-methionine + Precorrin 4 <=> S-Adenosyl-L-homocysteine + Precorrin 5 (R05181, EC 2.1.1.133). Catalysed by precorrin-4/cobalt-precorrin-4 C11-methyltransferase: YSA_11212.
6. Precorrin 5 => Precorrin 6X. Precorrin 6X + Acetate + S-Adenosyl-L-homocysteine <=> Precorrin 5 + S-Adenosyl-L-methionine + H2O (R05219, EC 2.1.1.152). Catalysed by precorrin-6A synthase: YSA_09357.
7. Precorrin 6X => Precorrin 6Y. Precorrin 6Y + NADP+ <=> Precorrin 6X + NADPH + H+ (R05150, EC 1.3.1.54). Catalysed by precorrin-6A/cobalt-precorrin-6A reductase: YSA_03780.
8. Precorrin 6Y => Precorrin 8X. 2 S-Adenosyl-L-methionine + Precorrin 6Y <=> 2 S-Adenosyl-L-homocysteine + Precorrin 8X + CO2 (R05149, EC 2.1.1.132). Catalysed by precorrin-6B C5,15-methyltransferase / cobalt-precorrin-6B C5,C15-methyltransferase: YSA_03776.
9. Precorrin 8X <=> Hydrogenobyrinate (R05177, EC 5.4.99.61). Catalysed by precorrin-8X/cobalt-precorrin-8 methylmutase: YSA_03770.
10. Hydrogenobyrinate => Hydrogenobyrinate a,c diamide. Hydrogenobyrinate + 2 L-Glutamine + 2 ATP + 2 H2O <=> Hydrogenobyrinate a,c diamide + 2 Orthophosphate + 2 L-Glutamate + 2 ADP (R05224, EC 6.3.5.9). Catalysed by cobyrinic acid a,c-diamide synthase: YSA_02433.
11. Hydrogenobyrinate a,c diamide => Cob(II)yrinate a,c diamide. Hydrogenobyrinate a,c diamide + Cobalt ion + ATP + H2O <=> Cob(II)yrinate a,c diamide + Orthophosphate + ADP + H+ (R05227, EC 6.6.1.2). Catalysed by cobaltochelatase CobN: YSA_00004.

## Reaction sequence 17 (genes listed for only part of it)
1. Malonyl-[acyl-carrier protein] => Malonyl-[acp] methyl ester. S-Adenosyl-L-methionine + Malonyl-[acyl-carrier protein] <=> S-Adenosyl-L-homocysteine + Malonyl-[acp] methyl ester (R09543, EC 2.1.1.197). Catalysed by malonyl-CoA O-methyltransferase: YSA_05739.
2. Malonyl-[acp] methyl ester => 3-Ketoglutaryl-[acp] methyl ester. Malonyl-[acp] methyl ester + Malonyl-[acyl-carrier protein] <=> 3-Ketoglutaryl-[acp] methyl ester + CO2 + Acyl-carrier protein (R10115, EC 2.3.1.179, 2.3.1.41). Catalysed by 3-oxoacyl-[acyl-carrier-protein] synthase I: YSA_08506; 3-oxoacyl-[acyl-carrier-protein] synthase II: YSA_01903, YSA_09851, YSA_09852, YSA_11075.
3. 3-Ketoglutaryl-[acp] methyl ester => 3-Hydroxyglutaryl-[acp] methyl ester. 3-Ketoglutaryl-[acp] methyl ester + NADPH + H+ <=> 3-Hydroxyglutaryl-[acp] methyl ester + NADP+ (R10116, EC 1.1.1.100). Catalysed by 3-oxoacyl-[acyl-carrier protein] reductase: YSA_00492, YSA_01907, YSA_02046, YSA_06185, YSA_09856.
4. 3-Hydroxyglutaryl-[acp] methyl ester => Enoylglutaryl-[acp] methyl ester. 3-Hydroxyglutaryl-[acp] methyl ester <=> Enoylglutaryl-[acp] methyl ester + H2O (R10117, EC 4.2.1.59). Catalysed by 3-hydroxyacyl-[acyl-carrier-protein] dehydratase: YSA_02562.
5. Enoylglutaryl-[acp] methyl ester => Glutaryl-[acp] methyl ester. Reaction R10118. No gene is listed for this step.
6. Glutaryl-[acp] methyl ester => 3-Ketopimeloyl-[acp] methyl ester. Glutaryl-[acp] methyl ester + Malonyl-[acyl-carrier protein] <=> 3-Ketopimeloyl-[acp] methyl ester + CO2 + Acyl-carrier protein (R10119, EC 2.3.1.179, 2.3.1.41). Catalysed by 3-oxoacyl-[acyl-carrier-protein] synthase I: YSA_08506; 3-oxoacyl-[acyl-carrier-protein] synthase II: YSA_01903, YSA_09851, YSA_09852, YSA_11075.
7. 3-Ketopimeloyl-[acp] methyl ester => 3-Hydroxypimeloyl-[acp] methyl ester. 3-Ketopimeloyl-[acp] methyl ester + NADPH + H+ <=> 3-Hydroxypimeloyl-[acp] methyl ester + NADP+ (R10120, EC 1.1.1.100). Catalysed by 3-oxoacyl-[acyl-carrier protein] reductase: YSA_00492, YSA_01907, YSA_02046, YSA_06185, YSA_09856.
8. 3-Hydroxypimeloyl-[acp] methyl ester => Enoylpimeloyl-[acp] methyl ester. 3-Hydroxypimeloyl-[acp] methyl ester <=> Enoylpimeloyl-[acp] methyl ester + H2O (R10121, EC 4.2.1.59). Catalysed by 3-hydroxyacyl-[acyl-carrier-protein] dehydratase: YSA_02562.
9. Enoylpimeloyl-[acp] methyl ester => Pimeloyl-[acyl-carrier protein] methyl ester. Reaction R10122. No gene is listed for this step.
10. Pimeloyl-[acyl-carrier protein] methyl ester => Pimeloyl-[acyl-carrier protein]. Pimeloyl-[acyl-carrier protein] methyl ester + H2O <=> Pimeloyl-[acyl-carrier protein] + Methanol (R09725, EC 3.1.1.85). Catalysed by pimeloyl-[acyl-carrier protein] methyl ester esterase: YSA_05738.

## Reaction sequence 18 (genes listed for only part of it)
1. GTP => 2,5-Diamino-6-(5-phospho-D-ribosylamino)pyrimidin-4(3H)-one. Reaction R00425 (YSA_06062, YSA_06051, YSA_09281), as in step 1 of reaction sequence 3.
2. 2,5-Diamino-6-(5-phospho-D-ribosylamino)pyrimidin-4(3H)-one => Dihydroneopterin phosphate. Reaction R11072. No gene is listed for this step.
3. Dihydroneopterin phosphate => 7,8-Dihydroneopterin. Reaction R04621. No gene is listed for this step.
4. 7,8-Dihydroneopterin => 6-(Hydroxymethyl)-7,8-dihydropterin. 7,8-Dihydroneopterin <=> Glycolaldehyde + 6-(Hydroxymethyl)-7,8-dihydropterin (R03504, EC 4.1.2.25). Catalysed by 7,8-dihydroneopterin aldolase/epimerase/oxygenase: YSA_05795.
5. 6-(Hydroxymethyl)-7,8-dihydropterin => 6-Hydroxymethyl-7,8-dihydropterin diphosphate. ATP + 6-(Hydroxymethyl)-7,8-dihydropterin <=> AMP + 6-Hydroxymethyl-7,8-dihydropterin diphosphate (R03503, EC 2.7.6.3). Catalysed by 2-amino-4-hydroxy-6-hydroxymethyldihydropteridine diphosphokinase: YSA_03356, YSA_05797.
6. From the product of step 4: 6-(Hydroxymethyl)-7,8-dihydropterin => Dihydropteroate. 6-(Hydroxymethyl)-7,8-dihydropterin + 4-Aminobenzoate <=> Dihydropteroate + H2O (R03066, EC 2.5.1.15). Catalysed by dihydropteroate synthase: YSA_03401.
7. From the product of step 5: 6-Hydroxymethyl-7,8-dihydropterin diphosphate => Dihydropteroate. 6-Hydroxymethyl-7,8-dihydropterin diphosphate + 4-Aminobenzoate <=> Diphosphate + Dihydropteroate (R03067, EC 2.5.1.15). Catalysed by dihydropteroate synthase: YSA_03401.
8. Dihydropteroate => Dihydrofolate. ATP + Dihydropteroate + L-Glutamate <=> ADP + Orthophosphate + Dihydrofolate (R02237, EC 6.3.2.12, 6.3.2.17). Catalysed by dihydrofolate synthase / folylpolyglutamate synthase: YSA_01832.
9. Dihydrofolate <=> Tetrahydrofolate. Tetrahydrofolate + NAD+ <=> Dihydrofolate + NADH + H+ (R00936, EC 1.5.1.3). Catalysed by dihydrofolate reductase: YSA_04399. Alternatively: Tetrahydrofolate + NADP+ <=> Dihydrofolate + NADPH + H+ (R00939, EC 1.5.1.3). Catalysed by dihydrofolate reductase: YSA_04399.

## Reaction sequence 19 (genes listed for only part of it)
1. Sulfur-carrier protein => Adenylyl-[sulfur-carrier protein]. Reaction R07459. No gene is listed for this step.
2. Adenylyl-[sulfur-carrier protein] => Thiocarboxy-[sulfur-carrier protein]. [Enzyme]-S-sulfanylcysteine + Adenylyl-[sulfur-carrier protein] + Reduced acceptor <=> AMP + Thiocarboxy-[sulfur-carrier protein] + [Enzyme]-cysteine + Acceptor (R07461, EC 2.8.1.4). Catalysed by tRNA uracil 4-sulfurtransferase: YSA_04191.
3. New starting compound: Glycine => Iminoglycine. Glycine + Oxygen <=> Iminoglycine + Hydrogen peroxide (R07463, EC 1.4.3.19). Catalysed by glycine oxidase: YSA_06273.
4. 1-Deoxy-D-xylulose 5-phosphate + Iminoglycine + Thiocarboxy-[sulfur-carrier protein] => 2-[(2R,5Z)-2-Carboxy-4-methylthiazol-5(2H)-ylidene]ethyl phosphate. 1-Deoxy-D-xylulose 5-phosphate + Iminoglycine + Thiocarboxy-[sulfur-carrier protein] <=> 2-[(2R,5Z)-2-Carboxy-4-methylthiazol-5(2H)-ylidene]ethyl phosphate + Sulfur-carrier protein + 2 H2O (R10247, EC 2.8.1.10). Catalysed by thiazole synthase: YSA_04342.
5. 2-[(2R,5Z)-2-Carboxy-4-methylthiazol-5(2H)-ylidene]ethyl phosphate => 2-(2-Carboxy-4-methylthiazol-5-yl)ethyl phosphate. Reaction R09977. No gene is listed for this step.
6. New starting compound: Aminoimidazole ribotide => 4-Amino-2-methyl-5-(phosphooxymethyl)pyrimidine. Aminoimidazole ribotide + S-Adenosyl-L-methionine <=> 4-Amino-2-methyl-5-(phosphooxymethyl)pyrimidine + 5'-Deoxyadenosine + L-Methionine + Formate + CO (R03472, EC 4.1.99.17). Catalysed by phosphomethylpyrimidine synthase: YSA_03949.
7. 4-Amino-2-methyl-5-(phosphooxymethyl)pyrimidine => 4-Amino-5-hydroxymethyl-2-methylpyrimidine diphosphate. ATP + 4-Amino-2-methyl-5-(phosphooxymethyl)pyrimidine <=> ADP + 4-Amino-5-hydroxymethyl-2-methylpyrimidine diphosphate (R04509, EC 2.7.4.7). Catalysed by hydroxymethylpyrimidine/phosphomethylpyrimidine kinase: YSA_03676.
8. 4-Amino-5-hydroxymethyl-2-methylpyrimidine diphosphate + 2-(2-Carboxy-4-methylthiazol-5-yl)ethyl phosphate => Thiamin monophosphate. 4-Amino-5-hydroxymethyl-2-methylpyrimidine diphosphate + 2-(2-Carboxy-4-methylthiazol-5-yl)ethyl phosphate <=> Thiamin monophosphate + Diphosphate + CO2 (R10712, EC 2.5.1.3). Catalysed by thiamine-phosphate pyrophosphorylase: YSA_03678.
9. Thiamin monophosphate => Thiamin diphosphate. ATP + Thiamin monophosphate <=> ADP + Thiamin diphosphate (R00617, EC 2.7.4.16). Catalysed by thiamine-monophosphate kinase: YSA_06058.

## Reaction sequence 20
1. L-Glutamine => Carbamoyl phosphate. 2 ATP + L-Glutamine + HCO3- + H2O <=> 2 ADP + Orthophosphate + L-Glutamate + Carbamoyl phosphate (R00575, EC 6.3.5.5). Catalysed by carbamoyl-phosphate synthase large subunit: YSA_03410; carbamoyl-phosphate synthase small subunit: YSA_03414.
2. Carbamoyl phosphate => N-Carbamoyl-L-aspartate. Carbamoyl phosphate + L-Aspartate <=> Orthophosphate + N-Carbamoyl-L-aspartate (R01397, EC 2.1.3.2). Catalysed by aspartate carbamoyltransferase catalytic subunit: YSA_04095.
3. N-Carbamoyl-L-aspartate => (S)-Dihydroorotate. (S)-Dihydroorotate + H2O <=> N-Carbamoyl-L-aspartate (R01993, EC 3.5.2.3). Catalysed by dihydroorotase: YSA_04097, YSA_07254.
4. (S)-Dihydroorotate => Orotate. (S)-Dihydroorotate + Quinone <=> Orotate + Hydroquinone (R01868, EC 1.3.5.2). Catalysed by dihydroorotate dehydrogenase: YSA_01595.
5. Orotate + 5-Phospho-alpha-D-ribose 1-diphosphate => Orotidine 5'-phosphate. Orotidine 5'-phosphate + Diphosphate <=> Orotate + 5-Phospho-alpha-D-ribose 1-diphosphate (R01870, EC 2.4.2.10). Catalysed by orotate phosphoribosyltransferase: YSA_04820.
6. Orotidine 5'-phosphate => UMP. Orotidine 5'-phosphate <=> UMP + CO2 (R00965, EC 4.1.1.23). Catalysed by orotidine-5'-phosphate decarboxylase: YSA_02125.

## Reaction sequence 21 (genes listed for only part of it)
1. L-Valine <=> 3-Methyl-2-oxobutanoic acid. L-Valine + 2-Oxoglutarate <=> 3-Methyl-2-oxobutanoic acid + L-Glutamate (R01214, EC 2.6.1.42). Catalysed by branched-chain amino acid aminotransferase: YSA_00014.
2. 3-Methyl-2-oxobutanoic acid => 2-Dehydropantoate. 5,10-Methylenetetrahydrofolate + 3-Methyl-2-oxobutanoic acid + H2O <=> Tetrahydrofolate + 2-Dehydropantoate (R01226, EC 2.1.2.11). Catalysed by 3-methyl-2-oxobutanoate hydroxymethyltransferase: YSA_03359.
3. 2-Dehydropantoate => (R)-Pantoate. (R)-Pantoate + NADP+ <=> 2-Dehydropantoate + NADPH + H+ (R02472, EC 1.1.1.169). Catalysed by 2-dehydropantoate 2-reductase: YSA_01179, YSA_02960, YSA_10228.
4. New starting compound: L-Aspartate => beta-Alanine. Reaction R00489. No gene is listed for this step.
5. (R)-Pantoate + beta-Alanine => Pantothenate. ATP + (R)-Pantoate + beta-Alanine <=> AMP + Diphosphate + Pantothenate (R02473, EC 6.3.2.1). Catalysed by pantoate--beta-alanine ligase: YSA_03361.

## Reaction sequence 22 (genes listed for only part of it)
1. Tetrahydrofolate => 5,10-Methylenetetrahydrofolate. 5,10-Methylenetetrahydrofolate + Glycine + H2O <=> Tetrahydrofolate + L-Serine (R00945, EC 2.1.2.1). Catalysed by glycine hydroxymethyltransferase: YSA_05657, YSA_06408.
2. 5,10-Methylenetetrahydrofolate <=> 5,10-Methenyltetrahydrofolate. 5,10-Methylenetetrahydrofolate + NADP+ <=> 5,10-Methenyltetrahydrofolate + NADPH (R01220, EC 1.5.1.5). Catalysed by methylenetetrahydrofolate dehydrogenase (NADP+) / methenyltetrahydrofolate cyclohydrolase: YSA_01235.
3. 5,10-Methenyltetrahydrofolate <=> 10-Formyltetrahydrofolate. 5,10-Methenyltetrahydrofolate + H2O <=> 10-Formyltetrahydrofolate + H+ (R01655, EC 3.5.4.9). Catalysed by methylenetetrahydrofolate dehydrogenase (NADP+) / methenyltetrahydrofolate cyclohydrolase: YSA_01235.
4. 10-Formyltetrahydrofolate => Tetrahydrofolate. Reaction R00943. No gene is listed for this step.

## Further reactions
1,4-Dihydroxy-2-naphthoyl-CoA => 1,4-Dihydroxy-2-naphthoate. 1,4-Dihydroxy-2-naphthoyl-CoA + H2O <=> 1,4-Dihydroxy-2-naphthoate + CoA (R07262, EC 3.1.2.28). Catalysed by 1,4-dihydroxy-2-naphthoyl-CoA hydrolase: YSA_08824.
Demethylmenaquinol => Menaquinol. Demethylmenaquinol + S-Adenosyl-L-methionine <=> Menaquinol + S-Adenosyl-L-homocysteine (R09736, EC 2.1.1.163). Catalysed by demethylmenaquinone methyltransferase / 2-methoxy-6-polyprenyl-1,4-benzoquinol methylase: YSA_04121.
Coproporphyrin III => Fe-coproporphyrin III. Fe-coproporphyrin III + 2 H+ <=> Coproporphyrin III + Fe2+ (R11329, EC 4.99.1.9). Catalysed by protoporphyrin/coproporphyrin ferrochelatase: YSA_06557.
D-Glucose 1-phosphate => UDP-glucose. UTP + D-Glucose 1-phosphate <=> Diphosphate + UDP-glucose (R00289, EC 2.7.7.9). Catalysed by UTP--glucose-1-phosphate uridylyltransferase: YSA_09267.
UDP-glucose => UDP-glucuronate. UDP-glucose + H2O + 2 NAD+ <=> UDP-glucuronate + 2 NADH + 2 H+ (R00286, EC 1.1.1.22). Catalysed by UDPglucose 6-dehydrogenase: YSA_10069.
3-Aminopropanal => beta-Alanine. 3-Aminopropanal + NAD+ + H2O <=> beta-Alanine + NADH + H+ (R00904, EC 1.2.1.3). Catalysed by aldehyde dehydrogenase (NAD+): YSA_09439.
8-Amino-7-(carboxyamino)nonanoate => Dethiobiotin. 8-Amino-7-(carboxyamino)nonanoate + ATP <=> Dethiobiotin + ADP + Orthophosphate (R12934, EC 6.3.3.3). Catalysed by dethiobiotin synthetase: YSA_05741.
Chorismate => 4-Amino-4-deoxychorismate. Chorismate + L-Glutamine <=> 4-Amino-4-deoxychorismate + L-Glutamate (R01716, EC 2.6.1.85). Catalysed by para-aminobenzoate synthetase component I: YSA_01169.
4-Amino-4-deoxychorismate => 4-Aminobenzoate. 4-Amino-4-deoxychorismate <=> 4-Aminobenzoate + Pyruvate (R05553, EC 4.1.3.38). Catalysed by 4-amino-4-deoxychorismate lyase: YSA_01900.
Phylloquinone => Phylloquinol. Phylloquinone + NADH + H+ <=> Phylloquinol + NAD+ (R03816, EC 1.6.5.2). Catalysed by NAD(P)H dehydrogenase (quinone): YSA_09441, YSA_09867; NAD(P)H dehydrogenase (quinone): YSA_02487.
Heme => Heme O. Heme + H2O + trans,trans-Farnesyl diphosphate <=> Heme O + Diphosphate (R07411, EC 2.5.1.141). Catalysed by heme o synthase: YSA_05184, YSA_06704.
Heme O => Heme A. Heme O + H2O + 2 Acceptor <=> Heme A + 2 Reduced acceptor (R07412, EC 1.17.99.9). Catalysed by heme a synthase: YSA_05183.
GTP => 7,8-Dihydroneopterin 3'-triphosphate. GTP + H2O <=> 7,8-Dihydroneopterin 3'-triphosphate + Formate (R00424, EC 3.5.4.16). Catalysed by GTP cyclohydrolase IA: YSA_00545, YSA_02104; GTP cyclohydrolase IB: YSA_11080.
7,8-Dihydroneopterin 3'-triphosphate => 6-Pyruvoyltetrahydropterin. 7,8-Dihydroneopterin 3'-triphosphate <=> 6-Pyruvoyltetrahydropterin + Triphosphate (R04286, EC 4.2.3.12). Catalysed by 6-pyruvoyltetrahydropterin/6-carboxytetrahydropterin synthase: YSA_01143.
4-Methyl-5-(2-phosphooxyethyl)thiazole + 4-Amino-5-hydroxymethyl-2-methylpyrimidine diphosphate => Thiamin monophosphate. 4-Amino-5-hydroxymethyl-2-methylpyrimidine diphosphate + 4-Methyl-5-(2-phosphooxyethyl)thiazole <=> Diphosphate + Thiamin monophosphate (R03223, EC 2.5.1.3). Catalysed by thiamine-phosphate pyrophosphorylase: YSA_03678.
Menaquinone => Menaquinol. Menaquinone + H+ + NADH <=> Menaquinol + NAD+ (R02964, EC 1.6.5.2). Catalysed by NAD(P)H dehydrogenase (quinone): YSA_09441, YSA_09867; NAD(P)H dehydrogenase (quinone): YSA_02487.
NAD+ => NADP+. ATP + NAD+ <=> ADP + NADP+ (R00104, EC 2.7.1.23). Catalysed by NAD+ kinase: YSA_01760.
Dihydrofolate <=> Folate. Dihydrofolate + NAD+ <=> Folate + NADH + H+ (R02235, EC 1.5.1.3). Catalysed by dihydrofolate reductase: YSA_04399.
Folate => Tetrahydrofolate. Tetrahydrofolate + 2 NAD+ <=> Folate + 2 NADH + 2 H+ (R00937, EC 1.5.1.3). Catalysed by dihydrofolate reductase: YSA_04399.
Tetrahydrofolate <=> THF-L-glutamate. ATP + Tetrahydrofolate + L-Glutamate <=> ADP + Orthophosphate + THF-L-glutamate (R00942, EC 6.3.2.17). Catalysed by dihydrofolate synthase / folylpolyglutamate synthase: YSA_01832.
Folate => Tetrahydrofolate. Tetrahydrofolate + 2 NADP+ <=> Folate + 2 NADPH + 2 H+ (R00940, EC 1.5.1.3). Catalysed by dihydrofolate reductase: YSA_04399.
Dihydrofolate <=> Folate. Dihydrofolate + NADP+ <=> Folate + NADPH + H+ (R02236, EC 1.5.1.3). Catalysed by dihydrofolate reductase: YSA_04399.
Thiamine => 5-(2-Hydroxyethyl)-4-methylthiazole + 4-Amino-5-hydroxymethyl-2-methylpyrimidine. Thiamine + H2O <=> 4-Amino-5-hydroxymethyl-2-methylpyrimidine + 5-(2-Hydroxyethyl)-4-methylthiazole + H+ (R02133, EC 3.5.99.2). Catalysed by thiaminase (transcriptional activator TenA): YSA_10688, YSA_10690.
4-Amino-5-hydroxymethyl-2-methylpyrimidine => 4-Amino-2-methyl-5-(phosphooxymethyl)pyrimidine. ATP + 4-Amino-5-hydroxymethyl-2-methylpyrimidine <=> ADP + 4-Amino-2-methyl-5-(phosphooxymethyl)pyrimidine (R03471, EC 2.7.1.49). Catalysed by hydroxymethylpyrimidine/phosphomethylpyrimidine kinase: YSA_03676.
Enzyme N6-(dihydrolipoyl)lysine <=> Enzyme N6-(lipoyl)lysine. Enzyme N6-(dihydrolipoyl)lysine + NAD+ <=> Enzyme N6-(lipoyl)lysine + NADH + H+ (R07618, EC 1.8.1.4). Catalysed by dihydrolipoyl dehydrogenase: YSA_04970, YSA_07988, YSA_08443.
Pyridoxal <=> Pyridoxal phosphate. ATP + Pyridoxal <=> ADP + Pyridoxal phosphate (R00174, EC 2.7.1.35). Catalysed by pyridoxine kinase: YSA_04954.
L-Methionine => S-Adenosyl-L-methionine. Orthophosphate + Diphosphate + S-Adenosyl-L-methionine <=> ATP + L-Methionine + H2O (R00177, EC 2.5.1.6). Catalysed by S-adenosylmethionine synthetase: YSA_04029.
Nicotinate => Nicotinate D-ribonucleotide. Nicotinate D-ribonucleotide + Diphosphate + ADP + Orthophosphate <=> Nicotinate + 5-Phospho-alpha-D-ribose 1-diphosphate + ATP + H2O + H+ (R01724, EC 6.3.4.21). Catalysed by nicotinate phosphoribosyltransferase: YSA_03852.
Cob(I)alamin => Cobamide coenzyme. ATP + Cob(I)alamin <=> Triphosphate + Cobamide coenzyme (R01492, EC 2.5.1.17). Catalysed by cob(I)alamin adenosyltransferase: YSA_02964; cob(I)alamin adenosyltransferase: YSA_02434.
Pyridoxine <=> Pyridoxine phosphate. ATP + Pyridoxine <=> ADP + Pyridoxine phosphate (R01909, EC 2.7.1.35). Catalysed by pyridoxine kinase: YSA_04954.
3-(4-Hydroxyphenyl)pyruvate => Homogentisate. 3-(4-Hydroxyphenyl)pyruvate + Oxygen <=> Homogentisate + CO2 (R02521, EC 1.13.11.27). Catalysed by 4-hydroxyphenylpyruvate dioxygenase: YSA_11254.
L-Cysteine => [Enzyme]-S-sulfanylcysteine. [Enzyme]-cysteine + L-Cysteine <=> [Enzyme]-S-sulfanylcysteine + L-Alanine (R07460, EC 2.8.1.7). Catalysed by cysteine desulfurase: YSA_00977, YSA_06770, YSA_08121.
Reduced FMN => Dimethylbenzimidazole. Reduced FMN + Oxygen <=> Dimethylbenzimidazole + D-Erythrose 4-phosphate + H2O (R09083, EC 1.13.11.79). Catalysed by 5,6-dimethylbenzimidazole synthase: YSA_02431.
7,8-Dihydrobiopterin => Tetrahydrobiopterin. Tetrahydrobiopterin + NADP+ <=> 7,8-Dihydrobiopterin + NADPH + H+ (R11765, EC 1.5.1.3). Catalysed by dihydrofolate reductase: YSA_04399.
THF-polyglutamate <=> THF-polyglutamate. ATP + THF-polyglutamate(n) + L-Glutamate <=> ADP + Orthophosphate + THF-polyglutamate(n+1) (R04241, EC 6.3.2.17). Catalysed by dihydrofolate synthase / folylpolyglutamate synthase: YSA_01832.

The pathway described above: Biosynthesis of cofactors - Pseudomonas putida ND6
KEGG pathway ppi01240

## Modules complete in this genome
Riboflavin biosynthesis, plants and bacteria, GTP => riboflavin/FMN/FAD (M00125)
Adenine ribonucleotide biosynthesis, IMP => ADP,ATP (M00049)
Pyrimidine ribonucleotide biosynthesis, UMP => UDP/UTP,CDP/CTP (M00052)
NAD biosynthesis, aspartate => quinolinate => NAD (M00115)
Ubiquinone biosynthesis, prokaryotes, chorismate (+ polyprenyl-PP) => ubiquinol (M00117)
Glutathione biosynthesis, glutamate => glutathione (M00118)
Coenzyme A biosynthesis, pantothenate => CoA (M00120)
Heme biosynthesis, plants and bacteria, glutamate => heme (M00121)
Cobalamin biosynthesis, cobyrinate a,c-diamide => cobalamin (M00122)
Biotin biosynthesis, pimeloyl-ACP/CoA => biotin (M00123)
Pyridoxal phosphate biosynthesis, erythrose-4P => pyridoxal-P (M00124)
Siroheme biosynthesis, glutamyl-tRNA => siroheme (M00846)
Lipoic acid biosynthesis, plants and bacteria, octanoyl-ACP => dihydrolipoyl-E2/H (M00881)
Molybdenum cofactor biosynthesis, GTP => molybdenum cofactor (M00880)
